AGORA2 Enterococcus faecalis ATCC 4200: Squalene and cholesterol synthesis
Organism: Enterococcus faecalis ATCC 4200
7 reactions and 14 genes.

1. (2E,6E)-farnesyl-diphosphate diphosphate-lyase(alpha-farnesene-forming)
   Farnesyl diphosphate <=> alpha-Farnesene + Diphosphate  (cytosol)
   Genes: EFDG_RS17805 or WP_002357582.1

2. Hydroxymethylglutaryl CoA reductase (ir), EC 1.1.1.88
   2 proton + Hydroxymethylglutaryl-CoA + 2 Nicotinamide adenine dinucleotide - reduced => Coenzyme A + (R)-mevalonate + 2 Nicotinamide adenine dinucleotide  (cytosol)
   Genes: EFDG_RS0105660

3. Mevalonate Kinase (ATP) Cytosol
   ATP + (R)-mevalonate => (R)-5-phosphonatomevalonate(3-) + ADP + proton  (cytosol)
   Genes: (EFDG_RS11315 or WP_002363275.1) or (EFDG_RS16280 or WP_002395010.1)

4. Phosphomevalonate Kinase, Cytosol
   (R)-5-phosphonatomevalonate(3-) + ATP => (R)-5-Diphosphomevalonate + ADP  (cytosol)
   Genes: WP_002355777.1 or EFDG_RS11305

5. Diphosphomevalonate Decarboxylase, Cytosol
   (R)-5-Diphosphomevalonate + ATP => ADP + Carbon dioxide + Isopentenyl diphosphate + hydrogenphosphate  (cytosol)
   Genes: EFDG_RS11310 or WP_002363274.1

6. Isopentenyl-Diphosphate D-Isomerase, EC 5.3.3.2
   Isopentenyl diphosphate <=> Dimethylallyl diphosphate  (cytosol)
   Genes: EFDG_RS11300

7. Hydroxymethylglutaryl CoA synthase, EC 2.3.3.10
   Coenzyme A + proton + Hydroxymethylglutaryl-CoA <=> Acetoacetyl-CoA + Acetyl-CoA + Water  (cytosol)
   Genes: EFDG_RS17190 or WP_002357756.1

Genes: EFDG_RS11310, WP_002363274.1, EFDG_RS17805, WP_002357582.1, EFDG_RS0105660, EFDG_RS17190, WP_002357756.1, EFDG_RS11300, EFDG_RS11315, WP_002363275.1, EFDG_RS16280, WP_002395010.1, WP_002355777.1, EFDG_RS11305